1262907.0 (lanl/friendlyNets): Synthesis and degradation of ketone bodies
Organism: Mycoplasma sp. CAG:877
3 reactions.
The model file names no subsystems; reactions are grouped by the subsystem or pathway that their identifiers have in BiGG, VMH, KEGG or MetaCyc, so a group may be only a fragment of its pathway.

1. acetyl-CoA:acetoacetyl-CoA C-acetyltransferase (thioester-hydrolysing, carboxymethyl-forming), EC 2.3.3.10, 4.1.3.5
   H2O + Acetyl-CoA + Acetoacetyl-CoA -> HMG-CoA + CoA + H+  (cytosol)

2. succinyl-CoA:acetoacetate CoA-transferase, EC 2.8.3.5
   Succinate + Acetoacetyl-CoA -> Succinyl-CoA + Acetoacetate  (cytosol)

3. (S)-3-hydroxy-3-methylglutaryl-CoA acetoacetate-lyase (acetyl-CoA-forming), EC 4.1.3.4
   Acetyl-CoA + Acetoacetate -> HMG-CoA  (cytosol)